Alternate Carbon Metabolism in an organism or community that the file does not name
Subsystem of iHN637 (SBRG/bigg_models_data), a genome-scale metabolic model of an organism or community that the file does not name. It holds 4 reactions and 6 genes.

- D-Glucose 1-phosphate ⇌ D-Glucose 6-phosphate in the cytosol. phosphoglucomutase (EC 5.4.2.2, 5.4.2.5, 5.4.2.8), encoded by CLJU_c39120.
- UDPglucose ⇌ UDPgalactose in the cytosol. UDPglucose 4-epimerase (EC 5.1.3.2), encoded by CLJU_c21710.
- Ethanol + Nicotinamide adenine dinucleotide ⇌ Acetaldehyde + H+ + Nicotinamide adenine dinucleotide - reduced in the cytosol. alcohol dehydrogenase (ethanol) (EC 1.1.1.1, 1.1.1.71), encoded by CLJU_c11880 or CLJU_c16520 or CLJU_c16510.
- Acetaldehyde + H+ + Nicotinamide adenine dinucleotide phosphate - reduced → Ethanol + Nicotinamide adenine dinucleotide phosphate in the cytosol. alcohol dehydrogenase (ethanol, NADP), encoded by CLJU_c24860.